SRR22360833_bin.13 (ParkinsonLab/Chicken_microbiome): L-isoleucine degradation I
Organism: an organism or community that the file does not name
3 reactions and 2 genes.

1. L-Leucine:2-oxoglutarate aminotransferase (rxn00806_c0), EC 2.6.1.42
   2-Oxoglutarate + L-Leucine <-> L-Glutamate + 4MOP  (cytosol)
   Genes: k141_179329_5919_4864 or k141_185913_2677_1505

2. L-Valine:2-oxoglutarate aminotransferase (rxn00903_c0), EC 2.6.1.42
   2-Oxoglutarate + L-Valine <-> L-Glutamate + 3-Methyl-2-oxobutanoate  (cytosol)
   Genes: k141_179329_5919_4864 or k141_185913_2677_1505

3. L-Isoleucine:2-oxoglutarate aminotransferase (rxn01575_c0), EC 2.6.1.42
   2-Oxoglutarate + L-Isoleucine <-> L-Glutamate + 3MOP  (cytosol)
   Genes: k141_179329_5919_4864 or k141_185913_2677_1505

Genes: k141_179329_5919_4864, k141_185913_2677_1505